One subsystem of Path2Models BMID000000141547, a genome-scale metabolic model of Bacillus subtilis subsp. subtilis str. RO-NN-1: 1 reaction and 1 gene.
The model assigns no subsystems; reactions are grouped by the KEGG pathway of their KEGG reaction, so a group may be only a fragment of its pathway. Arrows are two-way because the pipeline did not curate directions.

1. dTDPglucose 4,6-hydro-lyase, EC 4.2.1.46
   H2O + dTDP-4-dehydro-6-deoxy-alpha-D-glucose <=> dTDP-alpha-D-glucose  (intracellular)
   Genes: I33_3934

Subsystem: Biosynthesis of vancomycin group antibiotics